Oscillatoria-nigro-viridis (paromita98/RECONSTRUCTION-OF-GENOME-SCALE-METABOLIC-MODEL): chlorophyll a biosynthesis II
Organism: an organism or community that the file does not name
5 reactions and 2 genes.

- 3 H+ + 3 NADPH + Geranylgeranyl diphosphate → 3 NADP + Phytyl diphosphate in the cytosol. geranylgeranyl reductase (EC 1.3.1.83), encoded by NC_019729_1_6843848_6842673. KEGG R02063; MetaNetX MNXR100111.
- H+ + Phytyl diphosphate + Chlorophyllide ⇌ PPi + Chlorophyll a in the cytosol. chlorophyllide-a:phytyl-diphosphate phytyltransferase (EC 2.5.1.62), encoded by NC_019729_1_935951_936886. KEGG R06284; MetaNetX MNXR110108.
- Phytyl diphosphate + Chlorophyllide b ⇌ PPi + H+ + Chlorophyll b in the cytosol. chlorophyllide-b:phytyl-diphosphate phytyltransferase (EC 2.5.1.62), encoded by NC_019729_1_935951_936886.
- H+ + NADPH + Divinyl chlorophyllide a → NADP + Chlorophyllide in the cytosol. chlorophyllide-a:NADP+ oxidoreductase (EC 1.3.1.75), no gene assigned. KEGG R06272; MetaNetX MNXR110103.
- H+ + NADPH + Divinylprotochlorophyllide → NADP + Protochlorophyllide in the cytosol. chlorophyllide-a:NADP+ oxidoreductase (EC 1.3.1.75), no gene assigned. MetaNetX MNXR97825.

Genes: NC_019729_1_6843848_6842673, NC_019729_1_935951_936886